Organism: Mus musculus
Category: Metabolic
Propagated by homology from PW042599

## Description
A triglyceride (TG, triacylglycerol, TAG, or triacylglyceride) is an ester derived from glycerol and three fatty acids. Triglycerides are the main constituents of body fat in humans and other animals, as well as vegetable fat. They are also present in the blood to enable the bidirectional transference of adipose fat and blood glucose from the liver, and are a major component of human skin oils. (Wikipedia) De novo biosynthesis of triglycerides is also known as the phosphatidic acid pathway, and it is mainly associated with the liver and adipose tissue. All membrane-localized enzymes are coloured dark green in the image. First, dihydroxyacetone phosphate (or glycerone phosphate) from glycolysis is used by the cytosolic enzyme glycerol-3-phosphate dehydrogenase [NAD(+)] to synthesize sn-glycerol 3-phosphate. Second, the mitochondrial outer membrane enzyme glycerol-3-phosphate acyltransferase esterifies an acyl-group to the sn-1 position of sn-glycerol 3-phosphate to form 1-acyl-sn-glycerol 3-phosphate (lysophosphatidic acid or LPA). The next three steps are localized to the endoplasmic reticulum membrane. The enzyme 1-acyl-sn-glycerol-3-phosphate acyltransferase converts LPA into phosphatidic acid (1,2-diacyl-sn-glycerol 3-phosphate) by esterifying an acyl-group to the sn-2 position of the glycerol backbone. Next, magnesium-dependent phosphatidate phosphatase catalyzes the conversion of phosphatidic acid into diacylglycerol. Last, the enzyme diacylglycerol O-acyltransferase synthesizes triacylglycerol from diacylglycerol and a fatty acyl-CoA.

## Reactions among these elements
1. Dihydroxyacetone phosphate + NADH => Glycerol 3-phosphate + NAD; enzyme: Glycerol-3-phosphate dehydrogenase [NAD(+)], cytoplasmic (Gpd1)
2. Isodocosanoyl-CoA + Glycerol 3-phosphate => Coenzyme A + LysoPA(i-22:0/0:0); enzyme: Glycerol-3-phosphate acyltransferase (Gpam)
3. LysoPA(i-22:0/0:0) + Pentadecanoyl-CoA => Coenzyme A + PA(i-22:0/15:0); enzyme: 1-Acyl-sn-glycerol-3-phosphate acyltransferase (Agpat2)
4. PA(i-22:0/15:0) + Water => DG(i-22:0/15:0/0:0) + Phosphate; enzyme: Phosphatidate phosphatase (Lpin1)
5. DG(i-22:0/15:0/0:0) + Decanoyl-CoA => TG(i-22:0/15:0/10:0) + Coenzyme A; enzyme: Diacylglycerol O-acyltransferase

## Proteins
Glycerol-3-phosphate dehydrogenase [NAD(+)], cytoplasmic (Gpd1, P13707)

## Metabolites
Coenzyme A; Decanoyl-CoA; DG(i-22:0/15:0/0:0); Dihydroxyacetone phosphate; Glycerol 3-phosphate; Hydrogen Ion; Isodocosanoyl-CoA; LysoPA(i-22:0/0:0); NAD; NADH; PA(i-22:0/15:0); Pentadecanoyl-CoA; Phosphate; TG(i-22:0/15:0/10:0); Water

Pathway: De Novo Triacylglycerol Biosynthesis TG(i-22:0/15:0/10:0) (PW150481)